Aromatic Compounds Degradation, B Ketoadipate pathway in Desulfovibrio cf magneticus IFRC170
Subsystem of EMBL GEMs Desulfovibrio cf magneticus IFRC170, a genome-scale metabolic model of Desulfovibrio cf magneticus IFRC170. It holds 4 reactions and 1 gene.
The model file names no subsystems; reactions are grouped by the subsystem or pathway that their identifiers have in BiGG, VMH, KEGG or MetaCyc, so a group may be only a fragment of its pathway.

- 4-Hydroxybenzoate + H+ + NADPH + O2 => H2O + NADP+ + 3,4-Dihydroxybenzoate in the cytosol. 4 hydroxybenzoate NADPHoxygen oxidoreductase  3 hydroxylating (EC 1.14.13.33), no gene assigned.
- O2 + 3,4-Dihydroxybenzoate => 2 H+ + Cis,cis-Butadiene-1,2,4-tricarboxylate in the cytosol. Protocatechuate 3 4 dioxygenase (EC 1.13.11.3), no gene assigned.
- H+ + Cis,cis-Butadiene-1,2,4-tricarboxylate => 4-Carboxymuconolactone in the cytosol. MUCCY kt (EC 5.5.1.2), no gene assigned.
- H2O + 5-Oxo-4,5-dihydrofuran-2-acetate => H+ + 3-Oxoadipate in the cytosol. 3-oxoadipate enol-lactone hydrolase (EC 3.1.1.24), encoded by WP_024824046.1.